Lactobacillus salivarius strain AH43324 (Tjmoutinho/Lactobacillus): Pentose phosphate pathway
Organism: Ligilactobacillus salivarius
13 reactions and 16 genes.
The model file names no subsystems; reactions are grouped by the subsystem or pathway that their identifiers have in BiGG, VMH, KEGG or MetaCyc, so a group may be only a fragment of its pathway.

1. ATP:D-ribose 5-phosphotransferase, EC 2.7.1.15
   ATP + D-Ribose ⇌ ADP + H+ + ribose-5-phosphate  (cytosol)
   Genes: 1624__SBML_DOTFSBML_DOT__peg_._279

2. ATP:D-ribose-5-phosphate diphosphotransferase, EC 2.7.6.1
   ATP + ribose-5-phosphate ⇌ AMP + H+ + PRPP  (cytosol)
   Genes: 1624__SBML_DOTFSBML_DOT__peg_._1610 or 1624__SBML_DOTFSBML_DOT__peg_._164

3. Sedoheptulose-7-phosphate:D-glyceraldehyde-3-phosphate glycolaldehyde transferase, EC 2.2.1.1
   Glyceraldehyde3-phosphate + Sedoheptulose7-phosphate ⇌ ribose-5-phosphate + D-Xylulose5-phosphate  (cytosol)
   Genes: 1624__SBML_DOTFSBML_DOT__peg_._1978

4. D-Ribose 1,5-phosphomutase, EC 5.4.2.2, 5.4.2.7
   Ribose 1-phosphate ⇌ ribose-5-phosphate  (cytosol)
   Genes: 1624__SBML_DOTFSBML_DOT__peg_._1207

5. D-Ribulose-5-phosphate 3-epimerase, EC 5.1.3.1
   D-Ribulose5-phosphate ⇌ D-Xylulose5-phosphate  (cytosol)
   Genes: 1624__SBML_DOTFSBML_DOT__peg_._2113 or 1624__SBML_DOTFSBML_DOT__peg_._1553

6. D-Xylulose 5-phosphate D-glyceraldehyde-3-phosphate-lyase (adding phosphate; acetyl-phosphate-forming), EC 4.1.2.22, 4.1.2.9
   Phosphate + D-Xylulose5-phosphate → H2O + Glyceraldehyde3-phosphate + Acetylphosphate  (cytosol)
   Genes: 1624__SBML_DOTFSBML_DOT__peg_._1502 or 1624__SBML_DOTFSBML_DOT__peg_._1986

7. sedoheptulose-7-phosphate:D-glyceraldehyde-3-phosphate glyceronetransferase, EC 2.2.1.2
   Glyceraldehyde3-phosphate + Sedoheptulose7-phosphate ⇌ D-fructose-6-phosphate + D-Erythrose4-phosphate  (cytosol)
   Genes: 1624__SBML_DOTFSBML_DOT__peg_._1979 or 1624__SBML_DOTFSBML_DOT__peg_._2133

8. ATP:2-dehydro-3-deoxy-D-gluconate 6-phosphotransferase, EC 2.7.1.178, 2.7.1.45
   ATP + 2-keto-3-deoxygluconate ⇌ ADP + H+ + 2-Keto-3-deoxy-6-phosphogluconate  (cytosol)
   Genes: 1624__SBML_DOTFSBML_DOT__peg_._1586

9. ATP:(R)-glycerate 2-phosphotransferase, EC 2.7.1.-, 2.7.1.165, 2.7.1.31
   ATP + Glycerate ⇌ ADP + H+ + 2-Phospho-D-glycerate  (cytosol)
   Genes: 1624__SBML_DOTFSBML_DOT__peg_._1659

10. Deoxyribokinase, EC 2.7.1.15
   ADP + H+ + deoxyribose-5-phosphate ⇌ ATP + Thyminose  (cytosol)
   Genes: 1624__SBML_DOTFSBML_DOT__peg_._279

11. beta-D-Glucose-6-phosphate:NADP+ 1-oxoreductase, EC 1.1.1.49
   NADP + beta-D-Glucose 6-phosphate ⇌ NADPH + H+ + 6-phospho-D-glucono-1-5-lactone  (cytosol)
   Genes: 1624__SBML_DOTFSBML_DOT__peg_._310

12. 6-Phospho-D-glucono-1,5-lactone lactonohydrolase, EC 3.1.1.31
   H2O + 6-phospho-D-glucono-1-5-lactone → H+ + 6-Phospho-D-gluconate  (cytosol)
   Genes: 1624__SBML_DOTFSBML_DOT__peg_._1088

13. 6-Phospho-D-gluconate:NADP+ 2-oxidoreductase (decarboxylating), EC 1.1.1.351, 1.1.1.44
   NADP + 6-Phospho-D-gluconate → NADPH + CO2 + D-Ribulose5-phosphate  (cytosol)
   Genes: 1624__SBML_DOTFSBML_DOT__peg_._554

Genes: 1624__SBML_DOTFSBML_DOT__peg_._279, 1624__SBML_DOTFSBML_DOT__peg_._1586, 1624__SBML_DOTFSBML_DOT__peg_._2113, 1624__SBML_DOTFSBML_DOT__peg_._1553, 1624__SBML_DOTFSBML_DOT__peg_._1659, 1624__SBML_DOTFSBML_DOT__peg_._1088, 1624__SBML_DOTFSBML_DOT__peg_._1979, 1624__SBML_DOTFSBML_DOT__peg_._2133, 1624__SBML_DOTFSBML_DOT__peg_._1610, 1624__SBML_DOTFSBML_DOT__peg_._164, 1624__SBML_DOTFSBML_DOT__peg_._554, 1624__SBML_DOTFSBML_DOT__peg_._1502, 1624__SBML_DOTFSBML_DOT__peg_._1986, 1624__SBML_DOTFSBML_DOT__peg_._1978, 1624__SBML_DOTFSBML_DOT__peg_._310, 1624__SBML_DOTFSBML_DOT__peg_._1207